# Cardiolipin Biosynthesis CL(18:2(9Z,12Z)/18:1(9Z)/18:4(6Z,9Z,12Z,15Z)/20:3(11Z,14Z,17Z)) (SMP0217477)

Organism: Homo sapiens
Category: Metabolite Pathway / Metabolic

## Description
Cardiolipin (CL) is an important component of the inner mitochondrial membrane where it constitutes about 20% of the total lipid composition. It is essential for the optimal function of numerous enzymes that are involved in mitochondrial energy metabolism (Wikipedia). Cardiolipin biosynthesis occurs mainly in the mitochondria, but there also exists an alternative synthesis route for CDP-diacylglycerol that takes place in the endoplasmic reticulum. This second route may supplement this pathway. All membrane-localized enzymes are coloured dark green in the image. First, dihydroxyacetone phosphate (or glycerone phosphate) from glycolysis is used by the cytosolic enzyme glycerol-3-phosphate dehydrogenase [NAD(+)] to synthesize sn-glycerol 3-phosphate. Second, the mitochondrial outer membrane enzyme glycerol-3-phosphate acyltransferase esterifies an acyl-group to the sn-1 position of sn-glycerol 3-phosphate to form 1-acyl-sn-glycerol 3-phosphate (lysophosphatidic acid or LPA). Third, the enzyme 1-acyl-sn-glycerol-3-phosphate acyltransferase converts LPA into phosphatidic acid (PA or 1,2-diacyl-sn-glycerol 3-phosphate) by esterifying an acyl-group to the sn-2 position of the glycerol backbone. PA is then transferred to the inner mitochondrial membrane to continue cardiolipin synthesis. Fourth, magnesium-dependent phosphatidate cytidylyltransferase catalyzes the conversion of PA into CDP-diacylglycerol. Fifth, CDP-diacylglycerol--glycerol-3-phosphate 3-phosphatidyltransferase synthesizes phosphatidylglycerophosphate (PGP). Sixth, phosphatidylglycerophosphatase and protein-tyrosine phosphatase dephosphorylates PGP to form phosphatidylglycerol (PG). Last, cardiolipin synthase catalyzes the synthesis of cardiolipin by transferring a phosphatidyl group from a second CDP-diacylglycerol to PG. It requires a divalent metal cation cofactor.

## References
PMID 16678169, PMID 21173190, PMID 22409430, PMID 18238778, PMID 24549054, PMID 7772607, PMID 14702039, PMID 17974005